Secondary transporters in an organism or community that the file does not name
Subsystem of SRR9274984.asm1 (Gibbons-Lab/2021_microbiome_course_data), a genome-scale metabolic model of an organism or community that the file does not name. It holds 7 reactions and 4 genes.
The model file names no subsystems; reactions are grouped by the subsystem or pathway that their identifiers have in BiGG, VMH, KEGG or MetaCyc, so a group may be only a fragment of its pathway.

1. CELBt2
   Cellobiose [extracellular space] + H+ [extracellular space] → Cellobiose [cytosol] + H+ [cytosol]
   Genes: k141_7_30

2. GALt2_3
   Beta D-Galactose [extracellular space] + H+ [extracellular space] → Beta D-Galactose [cytosol] + H+ [cytosol]
   Genes: k141_7_30

3. GLCAt2
   Alpha D-glucose [extracellular space] + H+ [extracellular space] → Alpha D-glucose [cytosol] + H+ [cytosol]
   Genes: k141_7_30

4. MALt3r
   H+ [extracellular space] + L-Malate [cytosol] → H+ [cytosol] + L-Malate [extracellular space]
   Genes: k141_29_9

5. NAt6
   H+ [extracellular space] + Sodium [extracellular space] → H+ [cytosol] + Sodium [cytosol]
   Genes: k141_32_20

6. D sorbitol transport in via proton symport (SBTt2)
   H+ [extracellular space] + D-Sorbitol [extracellular space] → H+ [cytosol] + D-Sorbitol [cytosol]
   Genes: k141_7_30

7. XANt3
   Uracil [extracellular space] + Xanthine [extracellular space] → Uracil [cytosol] + Xanthine [cytosol]
   Genes: k141_77_61